Cardiolipin Biosynthesis CL(18:0/22:5(4Z,7Z,10Z,13Z,16Z)/22:6(4Z,7Z,10Z,13Z,16Z,19Z)/18:1(9Z)) (PW215153)

Organism: Homo sapiens
Category: Metabolic

Reactions among these elements
1. Dihydroxyacetone phosphate + NADH => Glycerol 3-phosphate + NAD; enzyme: Glycerol-3-phosphate dehydrogenase [NAD(+)], cytoplasmic (GPD1)
2. LysoPA(18:0/0:0) + Osbondoyl-CoA => PA(18:0/22:5(4Z,7Z,10Z,13Z,16Z)) + Coenzyme A; enzyme: 1-Acyl-sn-glycerol-3-phosphate acyltransferase epsilon (AGPAT5)
3. Cytidine triphosphate + PA(18:0/22:5(4Z,7Z,10Z,13Z,16Z)) => Pyrophosphate + CDP-DG(18:0/22:5(4Z,7Z,10Z,13Z,16Z)); enzyme: Phosphatidate cytidylyltransferase 2 (CDS2)
4. CDP-DG(18:0/22:5(4Z,7Z,10Z,13Z,16Z)) + Glycerol 3-phosphate => PGP(18:0/22:5(4Z,7Z,10Z,13Z,16Z)) + Cytidine monophosphate; enzyme: CDP-diacylglycerol--glycerol-3-phosphate 3-phosphatidyltransferase, mitochondrial (PGS1)

Proteins
Glycerol-3-phosphate dehydrogenase [NAD(+)], cytoplasmic (GPD1, P21695); 1-Acyl-sn-glycerol-3-phosphate acyltransferase epsilon (AGPAT5, Q9NUQ2); Phosphatidate cytidylyltransferase 2 (CDS2, O95674); CDP-diacylglycerol--glycerol-3-phosphate 3-phosphatidyltransferase, mitochondrial (PGS1, Q32NB8); Phosphatidylglycerophosphatase and protein-tyrosine phosphatase 1 (PTPMT1, Q8WUK0); Cardiolipin synthase (CRLS1, Q9UJA2); Glycerol-3-phosphate acyltransferase

Genes in the diagram
GPAM

Metabolites
CDP-DG(18:0/22:5(4Z,7Z,10Z,13Z,16Z)); CDP-DG(22:6(4Z,7Z,10Z,13Z,16Z,19Z)/18:1(9Z)); Coenzyme A; Cytidine monophosphate; Cytidine triphosphate; Dihydroxyacetone phosphate; Glycerol 3-phosphate; Heptadecanoyl-CoA; Hydrogen Ion; LysoPA(18:0/0:0); NAD; NADH; Osbondoyl-CoA; PA(18:0/22:5(4Z,7Z,10Z,13Z,16Z)); PG(16:0/16:0); PGP(18:0/22:5(4Z,7Z,10Z,13Z,16Z)); Phosphate; Pyrophosphate; Water

Summary
Cardiolipin (CL) is an important component of the inner mitochondrial membrane where it constitutes about 20% of the total lipid composition. It is essential for the optimal function of numerous enzymes that are involved in mitochondrial energy metabolism (Wikipedia). Cardiolipin biosynthesis occurs mainly in the mitochondria, but there also exists an alternative synthesis route for CDP-diacylglycerol that takes place in the endoplasmic reticulum. This second route may supplement this pathway. All membrane-localized enzymes are coloured dark green in the image. First, dihydroxyacetone phosphate (or glycerone phosphate) from glycolysis is used by the cytosolic enzyme glycerol-3-phosphate dehydrogenase [NAD(+)] to synthesize sn-glycerol 3-phosphate. Second, the mitochondrial outer membrane enzyme glycerol-3-phosphate acyltransferase esterifies an acyl-group to the sn-1 position of sn-glycerol 3-phosphate to form 1-acyl-sn-glycerol 3-phosphate (lysophosphatidic acid or LPA). Third, the enzyme 1-acyl-sn-glycerol-3-phosphate acyltransferase converts LPA into phosphatidic acid (PA or 1,2-diacyl-sn-glycerol 3-phosphate) by esterifying an acyl-group to the sn-2 position of the glycerol backbone. PA is then transferred to the inner mitochondrial membrane to continue cardiolipin synthesis. Fourth, magnesium-dependent phosphatidate cytidylyltransferase catalyzes the conversion of PA into CDP-diacylglycerol. Fifth, CDP-diacylglycerol--glycerol-3-phosphate 3-phosphatidyltransferase synthesizes phosphatidylglycerophosphate (PGP). Sixth, phosphatidylglycerophosphatase and protein-tyrosine phosphatase dephosphorylates PGP to form phosphatidylglycerol (PG). Last, cardiolipin synthase catalyzes the synthesis of cardiolipin by transferring a phosphatidyl group from a second CDP-diacylglycerol to PG. It requires a divalent metal cation cofactor.

References
PMID 16678169, PMID 21173190, PMID 22409430, PMID 18238778, PMID 16460752